Homologous recombination - Marinomonas sp. THO17
KEGG pathway math03440
Organism: Marinomonas sp. THO17 (Prokaryotes > Bacteria > other Gammaproteobacteria > Marinomonas)
Genes are placed on KEGG's reference pathway by orthology. The organism may not use every step.
Only part of this genome's gene assignments is listed here.
Class: Genetic Information Processing > Replication and repair

Homologous recombination (HR) is essential for the accurate repair of DNA double-strand breaks (DSBs), potentially lethal lesions. HR takes place in the late S-G2 phase of the cell cycle and involves the generation of a single-stranded region of DNA, followed by strand invasion, formation of a Holliday junction, DNA synthesis using the intact strand as a template, branch migration and resolution. It is investigated that RecA/Rad51 family proteins play a central role. The breast cancer susceptibility protein Brca2 and the RecQ helicase BLM (Bloom syndrome mutated) are tumor suppressors that maintain genome integrity, at least in part, through HR.

[Genes]
* pnp (THO17_29680): polyribonucleotide nucleotidyltransferase [K00962; EC 2.7.7.8]
* ruvC (THO17_04120): crossover junction endodeoxyribonuclease RuvC [K01159; EC 3.1.21.10]
* dnaB (THO17_14980): replicative DNA helicase [K02314; EC 5.6.2.3]
* dnaG (THO17_29790): DNA primase [K02316; EC 2.7.7.101]
* polA (THO17_21590): DNA polymerase I [K02335; EC 2.7.7.7]
* dnaE (THO17_32090): DNA polymerase III subunit alpha [K02337; EC 2.7.7.7]
* dnaN (THO17_22890): DNA polymerase III subunit beta [K02338; EC 2.7.7.7]
* holA (THO17_10970): DNA polymerase III subunit delta [K02340; EC 2.7.7.7]
* dnaQ (THO17_00420): DNA polymerase III subunit epsilon [K02342; EC 2.7.7.7]
* THO17_23940: 3'-5' exonuclease [K02342; EC 2.7.7.7]
* THO17_27970: exonuclease domain-containing protein [K02342; EC 2.7.7.7]
* dnaX (THO17_06970): DNA polymerase III subunit gamma/tau [K02343; EC 2.7.7.7]
* THO17_13000: DNA topoisomerase III [K03169; EC 5.6.2.1]
* sbcD (THO17_05300): DNA repair protein SbcD/Mre11 [K03547]
* ruvB (THO17_04140): holliday junction DNA helicase RuvB [K03551; EC 5.6.2.4]
* recA (THO17_16300): recombination protein RecA [K03553]
* recX (THO17_16280): regulatory protein [K03565]
* recD (THO17_32770): exodeoxyribonuclease V alpha subunit [K03581; EC 3.1.11.5]
* recB (THO17_32760): exodeoxyribonuclease V beta subunit [K03582; EC 3.1.11.5]
* recC (THO17_32750): exodeoxyribonuclease V gamma subunit [K03583; EC 3.1.11.5]
* THO17_31690: hypothetical protein [K03584]
* recF (THO17_22880): DNA replication and repair protein RecF [K03629]
* recN (THO17_19330): DNA repair protein RecN (Recombination protein N) [K03631]
* recG (THO17_23580): ATP-dependent DNA helicase RecG [K03655; EC 5.6.2.4]
* THO17_05820: ATP-dependent helicase [K03657; EC 5.6.2.4]
* uvrD (THO17_23200): DNA helicase II [K03657; EC 5.6.2.4]
* THO17_25320: primosomal protein N' [K04066; EC 5.6.2.4]
* recJ (THO17_16560): single-stranded-DNA-specific exonuclease [K07462; EC 3.1.-.-]
